hydrogen to fumarate electron transfer in Roseicyclus elongatus
Subsystem of Roseibacterium-elongatum (paromita98/RECONSTRUCTION-OF-GENOME-SCALE-METABOLIC-MODEL), a genome-scale metabolic model of Roseicyclus elongatus. It holds 6 reactions and 2 genes.

1. fumarate reductase, EC 1.3.5.1
   Fumarate + Menaquinol 8 -> Succinate + Menaquinone 8  (cytosol)
   Genes: NZ_CP004372_1_1661608_1660919

2. fumarate reductase complex (i.e. FRD, involved in anaerobic respiration, repressed in aerobic respiration), EC 1.3.5.1
   Succinate + Ubiquinone-8 -> Fumarate + Ubiquinol-8  (cytosol)
   Genes: NZ_CP004372_1_1661608_1660919 or NZ_CP004372_1_1663525_1661729

3. fumarate reductase, EC 1.3.5.1
   Fumarate + 2-Demethylmenaquinol 8 -> Succinate + 2-Demethylmenaquinone 8  (cytosol)
   Genes: NZ_CP004372_1_1661608_1660919

4. Succinic dehydrogenase, EC 1.3.5.1
   Succinate + Ubiquinone-6 -> Fumarate + Ubiquinol-6  (cytosol)
   Genes: NZ_CP004372_1_1661608_1660919 or NZ_CP004372_1_1663525_1661729

5. succinate dehydrogenase (menaquinol 7:0 proton), EC 1.3.5.1
   Fumarate [cytosol] + mql7 [extracellular space] <-> Succinate [cytosol] + Menaquinone 7 [extracellular space]
   Genes: NZ_CP004372_1_1661608_1660919

6. succinate dehydrogenase (methylmenaquinol 7: 0proton), EC 1.3.5.1
   Fumarate [cytosol] + methymenaquinol 7 [extracellular space] -> Succinate [cytosol] + methylmenaquinone 7 [extracellular space]
   Genes: NZ_CP004372_1_1661608_1660919

Genes: NZ_CP004372_1_1661608_1660919, NZ_CP004372_1_1663525_1661729